A KEGG organism pathway
Organism: Crotalus tigris (Tiger rattlesnake) (Eukaryotes > Animals > Reptiles > Squamata)
Genes are placed on KEGG's reference pathway by orthology. The organism may not use every step.

[Reaction sequence 1]
(1) beta-D-Glucose 6-phosphate <=> D-Glucono-1,5-lactone 6-phosphate. beta-D-Glucose 6-phosphate + NADP+ <=> D-Glucono-1,5-lactone 6-phosphate + NADPH + H+ (R02736, EC 1.1.1.363, 1.1.1.49). Catalysed by glucose-6-phosphate 1-dehydrogenase: G6PD (120301261). Alternatively: beta-D-Glucose 6-phosphate + NAD+ <=> D-Glucono-1,5-lactone 6-phosphate + NADH + H+ (R10907, EC 1.1.1.363). Catalysed by glucose-6-phosphate 1-dehydrogenase: G6PD.
(2) D-Glucono-1,5-lactone 6-phosphate <=> 6-Phospho-D-gluconate. D-Glucono-1,5-lactone 6-phosphate + H2O <=> 6-Phospho-D-gluconate (R02035, EC 3.1.1.31). Catalysed by 6-phosphogluconolactonase: PGLS (120311181).
(3) 6-Phospho-D-gluconate <=> D-Ribulose 5-phosphate. 6-Phospho-D-gluconate + NADP+ <=> D-Ribulose 5-phosphate + CO2 + NADPH + H+ (R01528, EC 1.1.1.44). Catalysed by 6-phosphogluconate dehydrogenase: PGD (120319153). Alternatively: 6-Phospho-D-gluconate + NAD+ <=> D-Ribulose 5-phosphate + CO2 + NADH + H+ (R10221, EC 1.1.1.343). Catalysed by 6-phosphogluconate dehydrogenase: PGD.
(4) D-Ribulose 5-phosphate <=> D-Xylulose 5-phosphate (R01529, EC 5.1.3.1). Catalysed by ribulose-phosphate 3-epimerase: RPE (120312336).
(5) From the product of step 3: D-Ribulose 5-phosphate <=> D-Ribose 5-phosphate. D-Ribose 5-phosphate <=> D-Ribulose 5-phosphate (R01056, EC 5.3.1.6). Catalysed by ribose 5-phosphate isomerase A: RPIA (120302755).
(6) D-Ribose 5-phosphate + D-Xylulose 5-phosphate <=> Sedoheptulose 7-phosphate + D-Glyceraldehyde 3-phosphate. Sedoheptulose 7-phosphate + D-Glyceraldehyde 3-phosphate <=> D-Ribose 5-phosphate + D-Xylulose 5-phosphate (R01641, EC 2.2.1.1). Catalysed by transketolase: TKTL1 (120301427), TKT (120311505).
(7) Sedoheptulose 7-phosphate + D-Glyceraldehyde 3-phosphate <=> D-Erythrose 4-phosphate + D-Fructose 6-phosphate (R08575, EC 2.2.1.2). Catalysed by transaldolase: TALDO1 (120298351).
(8) D-Erythrose 4-phosphate + D-Xylulose 5-phosphate <=> D-Fructose 6-phosphate + D-Glyceraldehyde 3-phosphate. D-Fructose 6-phosphate + D-Glyceraldehyde 3-phosphate <=> D-Erythrose 4-phosphate + D-Xylulose 5-phosphate (R01067, EC 2.2.1.1). Catalysed by transketolase: TKTL1, TKT.
(9) D-Fructose 6-phosphate <=> alpha-D-Glucose 6-phosphate. alpha-D-Glucose 6-phosphate <=> D-Fructose 6-phosphate (R13199, EC 5.3.1.9). Catalysed by glucose-6-phosphate isomerase: GPI (120312651).
(10) alpha-D-Glucose 6-phosphate <=> beta-D-Glucose 6-phosphate (R02739, EC 5.3.1.9). Catalysed by glucose-6-phosphate isomerase: GPI.

[Reaction sequence 2 (genes listed for only part of it)]
(1) CO2 + D-Ribulose 1,5-bisphosphate <=> 3-Phospho-D-glycerate. Reaction R00024. No gene is listed for this step.
(2) 3-Phospho-D-glycerate <=> 3-Phospho-D-glyceroyl phosphate. ATP + 3-Phospho-D-glycerate <=> ADP + 3-Phospho-D-glyceroyl phosphate (R01512, EC 2.7.2.3). Catalysed by phosphoglycerate kinase: 120317648.
(3) 3-Phospho-D-glyceroyl phosphate <=> D-Glyceraldehyde 3-phosphate. D-Glyceraldehyde 3-phosphate + Orthophosphate + NAD+ <=> 3-Phospho-D-glyceroyl phosphate + NADH + H+ (R01061, EC 1.2.1.12). Catalysed by glyceraldehyde 3-phosphate dehydrogenase (phosphorylating): GAPDH (120306084).
(4) D-Glyceraldehyde 3-phosphate <=> Glycerone phosphate (R01015, EC 5.3.1.1). Catalysed by triosephosphate isomerase (TIM): TPI1 (120306103).
(5) D-Glyceraldehyde 3-phosphate + Glycerone phosphate <=> D-Fructose 1,6-bisphosphate. D-Fructose 1,6-bisphosphate <=> Glycerone phosphate + D-Glyceraldehyde 3-phosphate (R01068, EC 4.1.2.13). Catalysed by fructose-bisphosphate aldolase, class I: ALDOB (120298420), ALDOA (120302227), ALDOC (120318180).
(6) D-Fructose 1,6-bisphosphate <=> D-Fructose 6-phosphate. D-Fructose 1,6-bisphosphate + H2O <=> D-Fructose 6-phosphate + Orthophosphate (R00762, EC 3.1.3.11). Catalysed by fructose-1,6-bisphosphatase I: 120308187, 120308188.
(7) D-Fructose 6-phosphate + D-Glyceraldehyde 3-phosphate <=> D-Erythrose 4-phosphate + D-Xylulose 5-phosphate. Reaction R01067 (TKTL1, TKT), as in step 8 of reaction sequence 1.
(8) D-Erythrose 4-phosphate + Glycerone phosphate <=> Sedoheptulose 1,7-bisphosphate. Sedoheptulose 1,7-bisphosphate <=> Glycerone phosphate + D-Erythrose 4-phosphate (R01829, EC 4.1.2.13). Catalysed by fructose-bisphosphate aldolase, class I: ALDOB, ALDOA, ALDOC.
(9) From the product of step 7: D-Erythrose 4-phosphate + D-Fructose 6-phosphate <=> Sedoheptulose 7-phosphate + D-Glyceraldehyde 3-phosphate. Reaction R08575 (TALDO1), as in step 7 of reaction sequence 1.
(10) From the product of step 8: Sedoheptulose 1,7-bisphosphate <=> Sedoheptulose 7-phosphate. Reaction R01845. No gene is listed for this step.
(11) Sedoheptulose 7-phosphate + D-Glyceraldehyde 3-phosphate <=> D-Ribose 5-phosphate + D-Xylulose 5-phosphate. Reaction R01641 (TKTL1, TKT), as in step 6 of reaction sequence 1.
(12) D-Ribose 5-phosphate <=> D-Ribulose 5-phosphate. Reaction R01056 (RPIA), as in step 5 of reaction sequence 1.
(13) From the product of step 11: D-Xylulose 5-phosphate <=> D-Ribulose 5-phosphate. Reaction R01529 (RPE), as in step 4 of reaction sequence 1.
(14) D-Ribulose 5-phosphate <=> D-Ribulose 1,5-bisphosphate. Reaction R01523. No gene is listed for this step.

[Further reactions]
* Acetyl-CoA <=> Malonyl-CoA. ATP + Acetyl-CoA + HCO3- <=> ADP + Orthophosphate + Malonyl-CoA (R00742, EC 6.4.1.2). Catalysed by acetyl-CoA carboxylase / biotin carboxylase 2: ACACB (120316750); acetyl-CoA carboxylase / biotin carboxylase 1: ACACA (120311202).
* 3-Hydroxypropionyl-CoA <=> Propenoyl-CoA. 3-Hydroxypropionyl-CoA <=> Propenoyl-CoA + H2O (R03045, EC 4.2.1.17). Catalysed by enoyl-CoA hydratase: ECHS1 (120312331); enoyl-CoA hydratase / 3-hydroxyacyl-CoA dehydrogenase / 3,2-trans-enoyl-CoA isomerase: EHHADH (120313906); enoyl-CoA hydratase / long-chain 3-hydroxyacyl-CoA dehydrogenase: HADHA (120309141).
* Propanoyl-CoA <=> (S)-Methylmalonyl-CoA. ATP + Propanoyl-CoA + HCO3- <=> ADP + Orthophosphate + (S)-Methylmalonyl-CoA (R01859, EC 6.4.1.3). Catalysed by propionyl-CoA carboxylase alpha subunit: PCCA (120305618); propionyl-CoA carboxylase beta subunit: PCCB (120313901).
* (S)-Methylmalonyl-CoA <=> (R)-Methylmalonyl-CoA. (R)-Methylmalonyl-CoA <=> (S)-Methylmalonyl-CoA (R02765, EC 5.1.99.1). Catalysed by methylmalonyl-CoA/ethylmalonyl-CoA epimerase: MCEE (120306594).
* (R)-Methylmalonyl-CoA <=> Succinyl-CoA (R00833, EC 5.4.99.2). Catalysed by methylmalonyl-CoA mutase: MMUT (120300439).
* Succinate <=> Fumarate. Quinone + Succinate <=> Hydroquinone + Fumarate (R02164, EC 1.3.5.1). Catalysed by succinate dehydrogenase (ubiquinone) flavoprotein subunit: SDHA (120303012); succinate dehydrogenase (ubiquinone) iron-sulfur subunit: SDHB (120319222); succinate dehydrogenase (ubiquinone) cytochrome b560 subunit: SDHC (120317231); succinate dehydrogenase (ubiquinone) membrane anchor subunit: SDHD (120311262).
* Fumarate <=> (S)-Malate. (S)-Malate <=> Fumarate + H2O (R01082, EC 4.2.1.2). Catalysed by fumarate hydratase, class II: FH (120303022).
* Crotonoyl-CoA <=> (S)-3-Hydroxybutanoyl-CoA. (S)-3-Hydroxybutanoyl-CoA <=> Crotonoyl-CoA + H2O (R03026, EC 4.2.1.17). Catalysed by enoyl-CoA hydratase: ECHS1; enoyl-CoA hydratase / 3-hydroxyacyl-CoA dehydrogenase / 3,2-trans-enoyl-CoA isomerase: EHHADH; enoyl-CoA hydratase / long-chain 3-hydroxyacyl-CoA dehydrogenase: HADHA.
* (S)-3-Hydroxybutanoyl-CoA <=> Acetoacetyl-CoA. (S)-3-Hydroxybutanoyl-CoA + NAD+ <=> Acetoacetyl-CoA + NADH + H+ (R01975, EC 1.1.1.35). Catalysed by 3-hydroxyacyl-CoA dehydrogenase: HADH (120308251); enoyl-CoA hydratase / 3-hydroxyacyl-CoA dehydrogenase / 3,2-trans-enoyl-CoA isomerase: EHHADH.
* Acetoacetyl-CoA <=> Acetyl-CoA. 2 Acetyl-CoA <=> CoA + Acetoacetyl-CoA (R00238, EC 2.3.1.9). Catalysed by acetyl-CoA C-acetyltransferase: ACAT1 (120298523), 120314791, 120314792, 120314808.
* Pyruvate <=> Oxaloacetate. ATP + Pyruvate + HCO3- <=> ADP + Orthophosphate + Oxaloacetate (R00344, EC 6.4.1.1). Catalysed by pyruvate carboxylase: PC (120296935).
* Oxaloacetate <=> (S)-Malate. (S)-Malate + NAD+ <=> Oxaloacetate + NADH + H+ (R00342, EC 1.1.1.37). Catalysed by malate dehydrogenase: MDH1 (120307840); malate dehydrogenase: MDH2 (120304261).
* 2-Oxoglutarate <=> Isocitrate. Isocitrate + NADP+ <=> 2-Oxoglutarate + CO2 + NADPH + H+ (R00267, EC 1.1.1.42). Catalysed by isocitrate dehydrogenase: IDH1 (120312327), IDH2 (120316438).
* Isocitrate <=> cis-Aconitate. Isocitrate <=> cis-Aconitate + H2O (R01900, EC 4.2.1.3). Catalysed by aconitate hydratase: ACO2 (120304690), ACO1 (120310324).
* cis-Aconitate <=> Citrate. Citrate <=> cis-Aconitate + H2O (R01325, EC 4.2.1.3). Catalysed by aconitate hydratase: ACO2, ACO1.
* Citrate <=> Acetyl-CoA. ATP + Citrate + CoA <=> ADP + Orthophosphate + Acetyl-CoA + Oxaloacetate (R00352, EC 2.3.3.8). Catalysed by ATP citrate (pro-S)-lyase: 120298003, ACLY (120315098).
* (2S)-Ethylmalonyl-CoA <=> (2R)-Ethylmalonyl-CoA (R09979, EC 5.1.99.1). Catalysed by methylmalonyl-CoA/ethylmalonyl-CoA epimerase: MCEE.
* Oxaloacetate + Acetyl-CoA <=> Citrate. Citrate + CoA <=> Acetyl-CoA + H2O + Oxaloacetate (R00351, EC 2.3.3.1). Catalysed by citrate synthase: 120305471.
* Isocitrate <=> Oxalosuccinate. Isocitrate + NADP+ <=> Oxalosuccinate + NADPH + H+ (R01899, EC 1.1.1.42). Catalysed by isocitrate dehydrogenase: IDH1, IDH2.
* Oxalosuccinate <=> 2-Oxoglutarate. Oxalosuccinate <=> 2-Oxoglutarate + CO2 (R00268, EC 1.1.1.42). Catalysed by isocitrate dehydrogenase: IDH1, IDH2.
* 2-Oxoglutarate <=> L-Glutamate. L-Glutamate + NADP+ + H2O <=> 2-Oxoglutarate + Ammonia + NADPH + H+ (R00248, EC 1.4.1.3). Catalysed by glutamate dehydrogenase (NAD(P)+): GLUD1 (120307993), 120314060.
* Glutaryl-CoA <=> Crotonoyl-CoA. Glutaryl-CoA + Electron-transferring flavoprotein <=> Crotonoyl-CoA + Reduced electron-transferring flavoprotein + CO2 (R02488, EC 1.3.8.6). Catalysed by glutaryl-CoA dehydrogenase: GCDH (120310782), 120310964.
* L-2-Aminoadipate <=> 2-Oxoadipate. L-2-Aminoadipate + 2-Oxoglutarate <=> 2-Oxoadipate + L-Glutamate (R01939, EC 2.6.1.39). Catalysed by kynurenine/2-aminoadipate aminotransferase: AADAT (120298929).
* Glycine <=> L-Serine. 5,10-Methylenetetrahydrofolate + Glycine + H2O <=> Tetrahydrofolate + L-Serine (R00945, EC 2.1.2.1). Catalysed by glycine hydroxymethyltransferase: SHMT2 (120310208), SHMT1 (120319283).
* L-Serine <=> Hydroxypyruvate. L-Serine + Glyoxylate <=> Hydroxypyruvate + Glycine (R00588, EC 2.6.1.45). Catalysed by alanine-glyoxylate transaminase / serine-glyoxylate transaminase / serine-pyruvate transaminase: AGXT (120313924).
* Hydroxypyruvate <=> D-Glycerate. D-Glycerate + NAD+ <=> Hydroxypyruvate + NADH + H+ (R01388, EC 1.1.1.81). Catalysed by glyoxylate/hydroxypyruvate reductase: GRHPR (120308578).
* D-Glycerate <=> 2-Phospho-D-glycerate. D-Glycerate + ATP <=> 2-Phospho-D-glycerate + ADP (R08572, EC 2.7.1.165). Catalysed by glycerate 2-kinase: GLYCTK (120307645).
* 2-Phospho-D-glycerate <=> Phosphoenolpyruvate. 2-Phospho-D-glycerate <=> Phosphoenolpyruvate + H2O (R00658, EC 4.2.1.11). Catalysed by enolase 1/2/3: ENO3 (120299703), ENO2 (120306104), ENO1 (120319140).
* 5-Carboxy-2-pentenoyl-CoA <=> (3S)-3-Hydroxyadipyl-CoA. 5-Carboxy-2-pentenoyl-CoA + H2O <=> (3S)-3-Hydroxyadipyl-CoA (R06942, EC 4.2.1.17). Catalysed by enoyl-CoA hydratase: ECHS1; enoyl-CoA hydratase / 3-hydroxyacyl-CoA dehydrogenase / 3,2-trans-enoyl-CoA isomerase: EHHADH; enoyl-CoA hydratase / long-chain 3-hydroxyacyl-CoA dehydrogenase: HADHA.
* (3S)-3-Hydroxyadipyl-CoA <=> 3-Oxoadipyl-CoA. (3S)-3-Hydroxyadipyl-CoA + NAD+ <=> 3-Oxoadipyl-CoA + NADH + H+ (R06941, EC 1.1.1.35). Catalysed by 3-hydroxyacyl-CoA dehydrogenase: HADH; enoyl-CoA hydratase / 3-hydroxyacyl-CoA dehydrogenase / 3,2-trans-enoyl-CoA isomerase: EHHADH.
* Oxaloacetate <=> L-Aspartate. L-Aspartate + 2-Oxoglutarate <=> Oxaloacetate + L-Glutamate (R00355, EC 2.6.1.1). Catalysed by aspartate aminotransferase, cytoplasmic: GOT1L1 (120303433), GOT1 (120314182); aspartate aminotransferase, mitochondrial: GOT2 (120312629).
* Pyruvate <=> L-Alanine. L-Alanine + 2-Oxoglutarate <=> Pyruvate + L-Glutamate (R00258, EC 2.6.1.2). Catalysed by alanine transaminase: GPT (120302153), GPT2 (120312140).
* Acetate <=> Acetyl-CoA. ATP + Acetate + CoA <=> AMP + Diphosphate + Acetyl-CoA (R00235, EC 6.2.1.1). Catalysed by acetyl-CoA synthetase: ACSS2 (120297021), ACSS1 (120297815), 120311786.
* Formate + Tetrahydrofolate <=> 10-Formyltetrahydrofolate. Tetrahydrofolate + Formate + ATP <=> ADP + Orthophosphate + 10-Formyltetrahydrofolate (R00943, EC 6.3.4.3). Catalysed by methylenetetrahydrofolate dehydrogenase (NADP+) / methenyltetrahydrofolate cyclohydrolase / formyltetrahydrofolate synthetase: MTHFD1 (120305320).
* 10-Formyltetrahydrofolate <=> 5,10-Methenyltetrahydrofolate. 5,10-Methenyltetrahydrofolate + H2O <=> 10-Formyltetrahydrofolate + H+ (R01655, EC 3.5.4.9). Catalysed by methylenetetrahydrofolate dehydrogenase (NADP+) / methenyltetrahydrofolate cyclohydrolase / formyltetrahydrofolate synthetase: MTHFD1.
* 5,10-Methenyltetrahydrofolate <=> 5,10-Methylenetetrahydrofolate. 5,10-Methylenetetrahydrofolate + NADP+ <=> 5,10-Methenyltetrahydrofolate + NADPH (R01220, EC 1.5.1.5). Catalysed by methylenetetrahydrofolate dehydrogenase (NADP+) / methenyltetrahydrofolate cyclohydrolase / formyltetrahydrofolate synthetase: MTHFD1.
* (2R)-3-Sulfolactate <=> 3-Sulfopyruvate. (2R)-3-Sulfolactate + NAD+ <=> 3-Sulfopyruvate + NADH + H+ (R07136, EC 1.1.1.37). Catalysed by malate dehydrogenase: MDH1; malate dehydrogenase: MDH2.
* 3-Oxopropanoate <=> Acetyl-CoA. 3-Oxopropanoate + CoA + NAD+ <=> Acetyl-CoA + CO2 + NADH + H+ (R00705, EC 1.2.1.18, 1.2.1.27). Catalysed by malonate-semialdehyde dehydrogenase (acetylating) / methylmalonate-semialdehyde dehydrogenase: ALDH6A1 (120311789).
* 3-Oxopropanoate <=> Acetyl-CoA. 3-Oxopropanoate + CoA + NADP+ <=> Acetyl-CoA + CO2 + NADPH + H+ (R00706, EC 1.2.1.18). Catalysed by malonate-semialdehyde dehydrogenase (acetylating) / methylmalonate-semialdehyde dehydrogenase: ALDH6A1.
* Glycerone <=> Glycerone phosphate. ATP + Glycerone <=> ADP + Glycerone phosphate (R01011, EC 2.7.1.29). Catalysed by triose/dihydroxyacetone kinase / FAD-AMP lyase (cyclizing): TKFC (120308336).
* D-Fructose 6-phosphate <=> D-Fructose 1,6-bisphosphate. ATP + D-Fructose 6-phosphate <=> ADP + D-Fructose 1,6-bisphosphate (R00756, EC 2.7.1.11). Catalysed by 6-phosphofructokinase 1: PFKM (120303316), PFKP (120305357), PFKL (120317526).
* (S)-Malate <=> Pyruvate + CO2. (S)-Malate + NADP+ <=> Pyruvate + CO2 + NADPH + H+ (R00216, EC 1.1.1.40). Catalysed by malate dehydrogenase (oxaloacetate-decarboxylating)(NADP+): ME1 (120304194), ME3 (120307817).
* Sulfate <=> Adenylyl sulfate. ATP + Sulfate <=> Diphosphate + Adenylyl sulfate (R00529, EC 2.7.7.4). Catalysed by 3'-phosphoadenosine 5'-phosphosulfate synthase: PAPSS1 (120308247), PAPSS2 (120311922).
* Adenylyl sulfate <=> 3'-Phosphoadenylyl sulfate. ATP + Adenylyl sulfate <=> ADP + 3'-Phosphoadenylyl sulfate (R00509, EC 2.7.1.25). Catalysed by 3'-phosphoadenosine 5'-phosphosulfate synthase: PAPSS1, PAPSS2.
* Acetaldehyde <=> Acetate. Acetaldehyde + NAD+ + H2O <=> Acetate + NADH + H+ (R00710, EC 1.2.1.3). Catalysed by aldehyde dehydrogenase (NAD+): ALDH16A1 (120304527), ALDH3A2 (120316530), ALDH2 (120316669); aldehyde dehydrogenase family 9 member A1: ALDH9A1 (120300230); aldehyde dehydrogenase family 7 member A1: ALDH7A1 (120304059).
* Acetaldehyde <=> Acetate. Acetaldehyde + NADP+ + H2O <=> Acetate + NADPH + H+ (R00711, EC 1.2.1.5). Catalysed by aldehyde dehydrogenase (NAD(P)+): 120306909, 120306934.
* Ethylene oxide <=> Ethylene glycol. Ethylene oxide + H2O <=> Ethylene glycol (R05842, EC 3.3.2.10). Catalysed by soluble epoxide hydrolase / lipid-phosphate phosphatase: EPHX2 (120309116).
* Glycolate <=> Glyoxylate. Glycolate + NADP+ <=> Glyoxylate + NADPH + H+ (R00465, EC 1.1.1.79). Catalysed by glyoxylate/hydroxypyruvate reductase: GRHPR.
* Glycolate <=> Glyoxylate. Glycolate + Oxygen <=> Glyoxylate + Hydrogen peroxide (R00475, EC 1.1.3.15). Catalysed by (S)-2-hydroxy-acid oxidase: HAO2 (120306126), HAO1 (120315303).
* Succinate <=> Succinyl-CoA. ITP + Succinate + CoA <=> IDP + Orthophosphate + Succinyl-CoA (R00727, EC 6.2.1.4). Catalysed by succinyl-CoA synthetase alpha subunit: SUCLG1 (120318603); succinyl-CoA synthetase beta subunit: SUCLA2 (120300331), SUCLG2 (120301418), 120320280, 120320282.
* Fumarate + Acetoacetate <=> 4-Fumarylacetoacetate. Acetoacetate + Fumarate <=> 4-Fumarylacetoacetate + H2O (R01364, EC 3.7.1.2). Catalysed by fumarylacetoacetase: FAH (120315082).
* Pyruvate <=> Phosphoenolpyruvate. ATP + Pyruvate <=> ADP + Phosphoenolpyruvate (R00200, EC 2.7.1.40). Catalysed by pyruvate kinase: PKM (120306394).
* Pyruvate <=> Acetyl-CoA. Pyruvate + CoA + NAD+ <=> Acetyl-CoA + CO2 + NADH + H+ (R00209, EC 1.2.1.104). Catalysed by pyruvate dehydrogenase E1 component subunit alpha: PDHA1 (120314287); pyruvate dehydrogenase E1 component subunit beta: PDHB (120300524); dihydrolipoyl dehydrogenase: DLD (120313017); pyruvate dehydrogenase E2 component (dihydrolipoyllysine-residue acetyltransferase): DLAT (120311257).
* Succinate semialdehyde <=> Succinate. Succinate semialdehyde + NAD+ + H2O <=> Succinate + NADH + H+ (R00713, EC 1.2.1.24). Catalysed by succinate-semialdehyde dehydrogenase: ALDH5A1 (120300002).
* Oxaloacetate <=> Phosphoenolpyruvate. GTP + Oxaloacetate <=> GDP + Phosphoenolpyruvate + CO2 (R00431, EC 4.1.1.32). Catalysed by phosphoenolpyruvate carboxykinase (GTP): PCK2 (120305783), PCK1 (120307935).
* Oxaloacetate <=> Phosphoenolpyruvate. ITP + Oxaloacetate <=> IDP + Phosphoenolpyruvate + CO2 (R00726, EC 4.1.1.32). Catalysed by phosphoenolpyruvate carboxykinase (GTP): PCK2, PCK1.
* L-Glutamate <=> 2-Oxoglutarate. L-Glutamate + NAD+ + H2O <=> 2-Oxoglutarate + Ammonia + NADH + H+ (R00243, EC 1.4.1.3). Catalysed by glutamate dehydrogenase (NAD(P)+): GLUD1, 120314060.
* 2-Oxoglutarate <=> Succinyl-CoA. 2-Oxoglutarate + CoA + NAD+ <=> Succinyl-CoA + CO2 + NADH + H+ (R08549, EC 1.2.1.105). Catalysed by 2-oxoglutarate dehydrogenase E1 component: OGDHL (120307985), OGDH (120314022); dihydrolipoyl dehydrogenase: DLD; 2-oxoglutarate dehydrogenase E2 component (dihydrolipoamide succinyltransferase): 120309844, DLST (120311776).
* L-Glutamate <=> 4-Aminobutanoate. L-Glutamate <=> 4-Aminobutanoate + CO2 (R00261, EC 4.1.1.15). Catalysed by glutamate decarboxylase: 120313867, GAD2 (120314522), GAD1 (120316345).
* 4-Aminobutanoate <=> Succinate semialdehyde. 4-Aminobutanoate + 2-Oxoglutarate <=> Succinate semialdehyde + L-Glutamate (R01648, EC 2.6.1.19). Catalysed by 4-aminobutyrate aminotransferase / (S)-3-amino-2-methylpropionate transaminase: ABAT (120310883).
* L-Glutamate <=> L-Glutamyl-tRNA(Glu). tRNA(Glu) + L-Glutamate + ATP <=> L-Glutamyl-tRNA(Glu) + Diphosphate + AMP (R05578, EC 6.1.1.17). Catalysed by glutamyl-tRNA synthetase: EARS2 (120310829); bifunctional glutamyl/prolyl-tRNA synthetase: EPRS1 (120307188).
* 5-Aminolevulinate <=> Porphobilinogen. 2 5-Aminolevulinate <=> Porphobilinogen + 2 H2O (R00036, EC 4.2.1.24). Catalysed by porphobilinogen synthase: 120298405, ALAD (120308601).
* Porphobilinogen <=> Hydroxymethylbilane. 4 Porphobilinogen + H2O <=> Hydroxymethylbilane + 4 Ammonia (R00084, EC 2.5.1.61). Catalysed by hydroxymethylbilane synthase: HMBS (120301964).
* Hydroxymethylbilane <=> Uroporphyrinogen III. Hydroxymethylbilane <=> Uroporphyrinogen III + H2O (R03165, EC 4.2.1.75). Catalysed by uroporphyrinogen-III synthase: UROS (120307831).
* Isocitrate <=> 2-Oxoglutarate. Isocitrate + NAD+ <=> 2-Oxoglutarate + CO2 + NADH + H+ (R00709, EC 1.1.1.41). Catalysed by isocitrate dehydrogenase (NAD+): IDH3B (120303919), IDH3A (120308169), IDH3G (120318454).
* 3-Phospho-D-glycerate <=> 3-Phosphonooxypyruvate. 3-Phospho-D-glycerate + NAD+ <=> 3-Phosphonooxypyruvate + NADH + H+ (R01513, EC 1.1.1.95). Catalysed by D-3-phosphoglycerate dehydrogenase / 2-oxoglutarate reductase: PHGDH (120300206).
* D-Ribose 5-phosphate <=> 5-Phospho-alpha-D-ribose 1-diphosphate. ATP + D-Ribose 5-phosphate <=> AMP + 5-Phospho-alpha-D-ribose 1-diphosphate (R01049, EC 2.7.6.1). Catalysed by ribose-phosphate pyrophosphokinase: 120306494, PRPS1 (120313246).
* L-Pipecolate <=> (S)-2,3,4,5-Tetrahydropyridine-2-carboxylate. L-Pipecolate + Oxygen <=> (S)-2,3,4,5-Tetrahydropyridine-2-carboxylate + Hydrogen peroxide (R02204, EC 1.5.3.7). Catalysed by sarcosine oxidase / L-pipecolate oxidase: PIPOX (120296958).
* L-2-Aminoadipate 6-semialdehyde <=> L-2-Aminoadipate. L-2-Aminoadipate 6-semialdehyde + NAD+ + H2O <=> L-2-Aminoadipate + NADH + H+ (R03102, EC 1.2.1.31). Catalysed by aldehyde dehydrogenase family 7 member A1: ALDH7A1.
* L-2-Aminoadipate 6-semialdehyde <=> L-2-Aminoadipate. L-2-Aminoadipate 6-semialdehyde + NADP+ + H2O <=> L-2-Aminoadipate + NADPH + H+ (R03103, EC 1.2.1.31). Catalysed by aldehyde dehydrogenase family 7 member A1: ALDH7A1.
* L-Serine <=> 5,10-Methylenetetrahydromethanopterin. L-Serine + 5,6,7,8-Tetrahydromethanopterin <=> 5,10-Methylenetetrahydromethanopterin + Glycine + H2O (R09099, EC 2.1.2.1). Catalysed by glycine hydroxymethyltransferase: SHMT2, SHMT1.
* 2-Phospho-D-glycerate <=> 3-Phospho-D-glycerate (R01518, EC 5.4.2.11). Catalysed by 2,3-bisphosphoglycerate-dependent phosphoglycerate mutase: PGAM1 (120302574), PGAM2 (120314000); bisphosphoglycerate/phosphoglycerate mutase: BPGM (120319426).
* alpha-D-Glucose 6-phosphate <=> beta-D-Fructose 6-phosphate (R02740, EC 5.3.1.9). Catalysed by glucose-6-phosphate isomerase: GPI.
* Homogentisate <=> 4-Maleylacetoacetate. Homogentisate + Oxygen <=> 4-Maleylacetoacetate (R02519, EC 1.13.11.5). Catalysed by homogentisate 1,2-dioxygenase: HGD (120318687).
* 4-Maleylacetoacetate <=> 4-Fumarylacetoacetate (R03181, EC 5.2.1.2). Catalysed by maleylacetoacetate isomerase: 120306138, GSTZ1 (120311741).
* 3-Fumarylpyruvate <=> Fumarate + Pyruvate. 3-Fumarylpyruvate + H2O <=> Fumarate + Pyruvate (R01085, EC 3.7.1.5). Catalysed by acylpyruvate hydrolase: FAHD1 (120310879).
* Gentisate aldehyde <=> 2,5-Dihydroxybenzoate. 2,5-Dihydroxybenzoate + Hydrogen peroxide <=> Gentisate aldehyde + Oxygen + H2O (R02657, EC 1.2.3.1). Catalysed by aldehyde oxidase: AOX1 (120312632).
* S-(Hydroxymethyl)glutathione <=> S-Formylglutathione. S-(Hydroxymethyl)glutathione + NAD+ <=> S-Formylglutathione + NADH + H+ (R06983, EC 1.1.1.284). Catalysed by S-(hydroxymethyl)glutathione dehydrogenase / alcohol dehydrogenase: 120316102.
* S-Formylglutathione <=> Formate. S-Formylglutathione + H2O <=> Formate + Glutathione (R00527, EC 3.1.2.12). Catalysed by S-formylglutathione hydrolase: ESD (120312513).
* 5-Methyltetrahydrofolate <=> 5,10-Methylenetetrahydrofolate. 5-Methyltetrahydrofolate + NADP+ <=> 5,10-Methylenetetrahydrofolate + NADPH + H+ (R01224, EC 1.5.1.53). Catalysed by methylenetetrahydrofolate reductase (NADPH): MTHFR (120313278).
* D-Gluconic acid <=> 6-Phospho-D-gluconate. ATP + D-Gluconic acid <=> ADP + 6-Phospho-D-gluconate (R01737, EC 2.7.1.12). Catalysed by gluconokinase: IDNK (120299082).
* Xanthine <=> Urate. Xanthine + NAD+ + H2O <=> Urate + NADH + H+ (R02103, EC 1.17.1.4). Catalysed by xanthine dehydrogenase/oxidase: XDH (120307240).
* Urate <=> 5-Hydroxyisourate. Urate + Oxygen + H2O <=> 5-Hydroxyisourate + Hydrogen peroxide (R02106, EC 1.7.3.3). Catalysed by urate oxidase: 120297891.
* Ammonia <=> L-Glutamine. ATP + L-Glutamate + Ammonia <=> ADP + Orthophosphate + L-Glutamine (R00253, EC 6.3.1.2). Catalysed by glutamine synthetase: 120300738, GLUL (120305373).
* 1,3,7-Trimethyluric acid <=> 3,6,8-Trimethylallantoin. 1,3,7-Trimethyluric acid + Oxygen + 2 H2O <=> 3,6,8-Trimethylallantoin + CO2 + Hydrogen peroxide (R07981, EC 1.7.3.3). Catalysed by urate oxidase: 120297891.
* 3'-Phosphoadenylyl sulfate <=> Adenylyl sulfate. 3'-Phosphoadenylyl sulfate + H2O <=> Adenylyl sulfate + Orthophosphate (R00508, EC 3.1.3.7). Catalysed by 3'(2'), 5'-bisphosphate nucleotidase: BPNT1 (120307191); Golgi-resident PAP phosphatase: BPNT2 (120319684).
* Sulfite <=> Sulfate. Sulfite + Oxygen + H2O <=> Sulfate + Hydrogen peroxide (R00533, EC 1.8.3.1). Catalysed by sulfite oxidase: SUOX (120300586).
* Hydrogen sulfide <=> S-Sulfanylglutathione. Hydrogen sulfide + Glutathione + Quinone <=> S-Sulfanylglutathione + Hydroquinone (R11929, EC 1.8.5.8). Catalysed by eukaryotic sulfide quinone oxidoreductase: SQOR (120315130).
* S-Sulfanylglutathione <=> Sulfite. S-Sulfanylglutathione + Oxygen + H2O <=> Glutathione + Sulfite (R08678, EC 1.13.11.18). Catalysed by sulfur dioxygenase: ETHE1 (120317630).
* Methanethiol <=> Hydrogen sulfide. Methanethiol + Oxygen + H2O <=> Hydrogen sulfide + Formaldehyde + Hydrogen peroxide (R01851, EC 1.8.3.4). Catalysed by methanethiol oxidase: 120317019, 120317137, 120317138, 120317183.
* Thiosulfate <=> Sulfite. Thiosulfate + Cyanide ion <=> Sulfite + Thiocyanate (R01931, EC 2.8.1.1). Catalysed by thiosulfate/3-mercaptopyruvate sulfurtransferase: MPST (120312413), TST (120312424).
* Carbamoyl phosphate <=> Ammonia + CO2. 2 ATP + Ammonia + CO2 + H2O <=> 2 ADP + Orthophosphate + Carbamoyl phosphate (R00149, EC 6.3.4.16). Catalysed by carbamoyl-phosphate synthase (ammonia): CPS1 (120312340).
* D-Glucose 1-phosphate <=> UDP-glucose. UTP + D-Glucose 1-phosphate <=> Diphosphate + UDP-glucose (R00289, EC 2.7.7.9). Catalysed by UTP--glucose-1-phosphate uridylyltransferase: UGP2 (120307843).
* UDP-glucose <=> UDP-glucuronate. UDP-glucose + H2O + 2 NAD+ <=> UDP-glucuronate + 2 NADH + 2 H+ (R00286, EC 1.1.1.22). Catalysed by UDPglucose 6-dehydrogenase: UGDH (120299934).
* O-Phospho-L-serine <=> L-Serine. O-Phospho-L-serine + H2O <=> L-Serine + Orthophosphate (R00582, EC 3.1.3.3). Catalysed by phosphoserine phosphatase: PSPH (120309252).
* Ethanol <=> Acetaldehyde. Ethanol + NADP+ <=> Acetaldehyde + NADPH + H+ (R00746, EC 1.1.1.2). Catalysed by alcohol dehydrogenase (NADP+): AKR1A1 (120310790).
* Ethanol <=> Acetaldehyde. Ethanol + NAD+ <=> Acetaldehyde + NADH + H+ (R00754, EC 1.1.1.1). Catalysed by S-(hydroxymethyl)glutathione dehydrogenase / alcohol dehydrogenase: 120316102.
* D-Fructose <=> D-Fructose 1-phosphate. ATP + D-Fructose <=> ADP + D-Fructose 1-phosphate (R00866, EC 2.7.1.3). Catalysed by ketohexokinase: KHK (120309160).
* D-Fructose 1-phosphate <=> Glycerone phosphate. D-Fructose 1-phosphate <=> Glycerone phosphate + D-Glyceraldehyde (R02568, EC 4.1.2.13). Catalysed by fructose-bisphosphate aldolase, class I: ALDOB, ALDOA, ALDOC.
* alpha-D-Glucose <=> beta-D-Glucose (R01602, EC 5.1.3.3). Catalysed by aldose 1-epimerase: GALM (120297831).
* beta-D-Glucose <=> beta-D-Glucose 6-phosphate. ATP + beta-D-Glucose <=> ADP + beta-D-Glucose 6-phosphate (R01600, EC 2.7.1.1, 2.7.1.2). Catalysed by hexokinase: 120299364, HKDC1 (120306165), 120306167, HK3 (120314078); glucokinase: GCK (120313940).
* beta-D-Glucose <=> beta-D-Glucose 6-phosphate. beta-D-Glucose + ADP <=> beta-D-Glucose 6-phosphate + AMP (R09086, EC 2.7.1.147). Catalysed by ADP-dependent glucokinase: ADPGK (120306350).
* alpha-D-Glucose <=> alpha-D-Glucose 6-phosphate. ATP + alpha-D-Glucose <=> ADP + alpha-D-Glucose 6-phosphate (R01786, EC 2.7.1.1, 2.7.1.2). Catalysed by hexokinase: 120299364, HKDC1, 120306167, HK3; glucokinase: GCK.
* alpha-D-Glucose <=> alpha-D-Glucose 6-phosphate. alpha-D-Glucose + ADP <=> alpha-D-Glucose 6-phosphate + AMP (R09085, EC 2.7.1.147). Catalysed by ADP-dependent glucokinase: ADPGK.
* D-Glucose 1-phosphate <=> alpha-D-Glucose 6-phosphate (R00959, EC 5.4.2.2). Catalysed by phosphoglucomutase: PGM1 (120301545); phosphoglucomutase / phosphopentomutase: PGM2 (120309886).
* Butanoyl-CoA <=> Crotonoyl-CoA. Butanoyl-CoA + FAD <=> FADH2 + Crotonoyl-CoA (R01175, EC 1.3.8.1). Catalysed by butyryl-CoA dehydrogenase: ACADS (120297914).
* Benzoyl phosphate <=> Benzoate. Benzoyl phosphate + H2O <=> Benzoate + Orthophosphate (R01421, EC 3.6.1.7). Catalysed by acylphosphatase: ACYP2 (120308365), ACYP1 (120311773), 120318530.
* Pyridoxal <=> 4-Pyridoxate. Pyridoxal + Oxygen + H2O <=> 4-Pyridoxate + Hydrogen peroxide (R01709, EC 1.2.3.1). Catalysed by aldehyde oxidase: AOX1.
* Pyridoxamine <=> Pyridoxal. Pyridoxamine + H2O + Oxygen <=> Pyridoxal + Ammonia + Hydrogen peroxide (R01710, EC 1.4.3.5). Catalysed by pyridoxamine 5'-phosphate oxidase: PNPO (120303494).
* Pyridoxine <=> Pyridoxal. Pyridoxine + Oxygen <=> Pyridoxal + Hydrogen peroxide (R01711, EC 1.4.3.5). Catalysed by pyridoxamine 5'-phosphate oxidase: PNPO.
* (S)-Lactate <=> Pyruvate. (S)-Lactate + NAD+ <=> Pyruvate + NADH + H+ (R00703, EC 1.1.1.27). Catalysed by L-lactate dehydrogenase: LDHB (120309798), LDHA (120311377).
* 6-Hydroxyhexanoic acid <=> Adipate semialdehyde. 6-Hydroxyhexanoic acid + NADP+ <=> Adipate semialdehyde + NADPH + H+ (R05231, EC 1.1.1.2). Catalysed by alcohol dehydrogenase (NADP+): AKR1A1.
* 3-Hydroxy-3-(4-methylpent-3-en-1-yl)glutaryl-CoA <=> 7-Methyl-3-oxo-6-octenoyl-CoA. 3-Hydroxy-3-(4-methylpent-3-en-1-yl)glutaryl-CoA <=> 7-Methyl-3-oxo-6-octenoyl-CoA + Acetate (R08090, EC 4.1.3.4). Catalysed by hydroxymethylglutaryl-CoA lyase: HMGCLL1 (120297570), HMGCL (120316909).
* 3-Hydroxy-5-methylhex-4-enoyl-CoA <=> 5-Methyl-3-oxo-4-hexenoyl-CoA. 3-Hydroxy-5-methylhex-4-enoyl-CoA + NAD+ <=> 5-Methyl-3-oxo-4-hexenoyl-CoA + NADH + H+ (R08094, EC 1.1.1.35). Catalysed by 3-hydroxyacyl-CoA dehydrogenase: HADH.
* O-Phospho-L-serine <=> 3-Phosphonooxypyruvate. O-Phospho-L-serine + 2-Oxoglutarate <=> 3-Phosphonooxypyruvate + L-Glutamate (R04173, EC 2.6.1.52). Catalysed by phosphoserine aminotransferase: PSAT1 (120316007).
* Protoanemonin <=> cis-Acetylacrylate. Protoanemonin + H2O <=> cis-Acetylacrylate (R05510, EC 3.1.1.45). Catalysed by carboxymethylenebutenolidase: CMBL (120301748), 120301750, 120316656.
* cis-4-Carboxymethylenebut-2-en-4-olide <=> 2-Maleylacetate. cis-4-Carboxymethylenebut-2-en-4-olide + H2O <=> 2-Maleylacetate (R03893, EC 3.1.1.45). Catalysed by carboxymethylenebutenolidase: CMBL, 120301750, 120316656.
* Chloroacetaldehyde <=> Chloroacetic acid. Chloroacetaldehyde + NAD+ + H2O <=> Chloroacetic acid + NADH + H+ (R05286, EC 1.2.1.3). Catalysed by aldehyde dehydrogenase (NAD+): ALDH16A1, ALDH3A2, ALDH2.
* trans-3-Chloro-2-propene-1-ol <=> trans-3-Chloroallyl aldehyde. trans-3-Chloro-2-propene-1-ol + NAD+ <=> trans-3-Chloroallyl aldehyde + NADH + H+ (R05233, EC 1.1.1.1). Catalysed by S-(hydroxymethyl)glutathione dehydrogenase / alcohol dehydrogenase: 120316102.
* trans-3-Chloroallyl aldehyde <=> trans-3-Chloroacrylic acid. trans-3-Chloroallyl aldehyde + H2O <=> trans-3-Chloroacrylic acid + 2 H+ (R05237, EC 1.2.1.3). Catalysed by aldehyde dehydrogenase (NAD+): ALDH16A1, ALDH3A2, ALDH2.
* cis-3-Chloro-2-propene-1-ol <=> cis-3-Chloroallyl aldehyde. cis-3-Chloro-2-propene-1-ol + NAD+ <=> cis-3-Chloroallyl aldehyde + NADH + H+ (R05234, EC 1.1.1.1). Catalysed by S-(hydroxymethyl)glutathione dehydrogenase / alcohol dehydrogenase: 120316102.
* cis-3-Chloroallyl aldehyde <=> cis-3-Chloroacrylic acid. cis-3-Chloroallyl aldehyde + H2O <=> cis-3-Chloroacrylic acid + 2 H+ (R05238, EC 1.2.1.3). Catalysed by aldehyde dehydrogenase (NAD+): ALDH16A1, ALDH3A2, ALDH2.
* Phenylacetaldehyde <=> Phenylacetic acid. Phenylacetaldehyde + NAD+ + H2O <=> Phenylacetic acid + NADH + H+ (R02536, EC 1.2.1.5). Catalysed by aldehyde dehydrogenase (NAD(P)+): 120306909, 120306934.
* Phenylacetaldehyde <=> Phenylacetic acid. Phenylacetaldehyde + NADP+ + H2O <=> Phenylacetic acid + NADPH + H+ (R02537, EC 1.2.1.5). Catalysed by aldehyde dehydrogenase (NAD(P)+): 120306909, 120306934.
* cis-2-Chloro-4-carboxymethylenebut-2-en-1,4-olide <=> 2-Chloromaleylacetate. cis-2-Chloro-4-carboxymethylenebut-2-en-1,4-olide + H2O <=> 2-Chloromaleylacetate (R05511, EC 3.1.1.45). Catalysed by carboxymethylenebutenolidase: CMBL, 120301750, 120316656.
* trans-4-Carboxymethylenebut-2-en-4-olide <=> 2-Maleylacetate. trans-4-Carboxymethylenebut-2-en-4-olide + H2O <=> 2-Maleylacetate (R06838, EC 3.1.1.45). Catalysed by carboxymethylenebutenolidase: CMBL, 120301750, 120316656.
* 2,5-Dichloro-carboxymethylenebut-2-en-4-olide <=> 2,5-Dichloro-4-oxohex-2-enedioate. 2,5-Dichloro-carboxymethylenebut-2-en-4-olide + H2O <=> 2,5-Dichloro-4-oxohex-2-enedioate (R06835, EC 3.1.1.45). Catalysed by carboxymethylenebutenolidase: CMBL, 120301750, 120316656.
* 1-Hydroxymethylnaphthalene <=> 1-Naphthaldehyde. 1-Hydroxymethylnaphthalene + NAD+ <=> 1-Naphthaldehyde + NADH + H+ (R06917, EC 1.1.1.1). Catalysed by S-(hydroxymethyl)glutathione dehydrogenase / alcohol dehydrogenase: 120316102.
* (2-Naphthyl)methanol <=> 2-Naphthaldehyde. (2-Naphthyl)methanol + NAD+ <=> 2-Naphthaldehyde + NADH + H+ (R06927, EC 1.1.1.1). Catalysed by S-(hydroxymethyl)glutathione dehydrogenase / alcohol dehydrogenase: 120316102.
* 2,4-Diamino-6-nitrotoluene <=> 4-Acetamido-2-amino-6-nitrotoluene. 2,4-Diamino-6-nitrotoluene + Acetyl-CoA <=> 4-Acetamido-2-amino-6-nitrotoluene + CoA (R08036, EC 2.3.1.5). Catalysed by arylamine N-acetyltransferase: 120312148.
* Citronellyl-CoA <=> Geranoyl-CoA. Citronellyl-CoA + Acceptor <=> Geranoyl-CoA + Reduced acceptor (R08089, EC 1.3.99.-). Catalysed by citronellyl-CoA dehydrogenase: 120312379.
* 5-Fluoromuconolactone <=> 2-Maleylacetate. 5-Fluoromuconolactone + H2O <=> 2-Maleylacetate + Hydrofluoric acid (R08120, EC 3.1.1.45). Catalysed by carboxymethylenebutenolidase: CMBL, 120301750, 120316656.
* 4-Fluoromuconolactone <=> 2-Maleylacetate. 4-Fluoromuconolactone + H2O <=> 2-Maleylacetate + Hydrofluoric acid (R08121, EC 3.1.1.45). Catalysed by carboxymethylenebutenolidase: CMBL, 120301750, 120316656.
* L-Fucose <=> L-Fucono-1,5-lactone. L-Fucose + NAD+ <=> L-Fucono-1,5-lactone + NADH + H+ (R08926, EC 1.1.1.122). Catalysed by D-threo-aldose 1-dehydrogenase: HSD17B14 (120304518).
* L-Fuconate <=> 2-Dehydro-3-deoxy-L-fuconate. L-Fuconate <=> 2-Dehydro-3-deoxy-L-fuconate + H2O (R03688, EC 4.2.1.68). Catalysed by L-fuconate dehydratase: 120303036.
* 2,3,5-Trichlorodienelactone <=> 2,3,5-Trichloromaleylacetate. 2,3,5-Trichlorodienelactone + H2O <=> 2,3,5-Trichloromaleylacetate (R09136, EC 3.1.1.45). Catalysed by carboxymethylenebutenolidase: CMBL, 120301750, 120316656.
* 3-Chloro-2-methyldienelactone <=> 3-Chloro-2-methylmaleylacetate. 3-Chloro-2-methyldienelactone + H2O <=> 3-Chloro-2-methylmaleylacetate (R09220, EC 3.1.1.45). Catalysed by carboxymethylenebutenolidase: CMBL, 120301750, 120316656.
* 2-Chloro-5-methyl-cis-dienelactone <=> 2-Chloro-5-methylmaleylacetate. 2-Chloro-5-methyl-cis-dienelactone + H2O <=> 2-Chloro-5-methylmaleylacetate (R09222, EC 3.1.1.45). Catalysed by carboxymethylenebutenolidase: CMBL, 120301750, 120316656.

[Other genes on the map]
* AMACR (120310544): alpha-methylacyl-CoA racemase [K01796; EC 5.1.99.4]
* PDHX (120314116): dihydrolipoamide dehydrogenase-binding protein of pyruvate dehydrogenase complex [K13997]

This pathway is Microbial metabolism in diverse environments - Crotalus tigris (Tiger rattlesnake).
KEGG pathway ctig01120
Class: Pathway map

[Modules complete in this genome]
* Pentose phosphate pathway (Pentose phosphate cycle) (M00004)
* Pentose phosphate pathway, oxidative phase, glucose-6P => ribulose-5P (M00006)
* Pentose phosphate pathway, non-oxidative phase, fructose-6P => ribose-5P (M00007)
